Oxidative Phosphorylation in an organism or community that the file does not name
Subsystem of SsalmonicidaATCC50377 (maureencarey/paradigm), a genome-scale metabolic model of an organism or community that the file does not name. It holds 4 reactions and 9 genes.
The model file names no subsystems; reactions are grouped by the subsystem or pathway that their identifiers have in BiGG, VMH, KEGG or MetaCyc, so a group may be only a fragment of its pathway.

reaction | equation | compartment | EC | gene rule | PMID
Thioredoxin reductase (NADPH) | H+ + NADPH + Oxidized thioredoxin → NADP+ + Reduced thioredoxin | cytosol | 1.6.4.5, 1.8.1.9 | SS50377_12066-t26_1-p1 or SS50377_14835-t26_1-p1 | -
Nitrite Reductase (NADH) | 5 H+ + 3 NADH + Nitrite → 2 H2O + 3 NAD+ + Ammonium | cytosol | 1.7.1.4, 1.7.1.15 | SS50377_13934-t26_1-p1 or SS50377_14284-t26_1-p1 | -
Calcium transport via ABC system | ATP [cytosol] + Calcium [extracellular space] + H2O [cytosol] → ADP [cytosol] + Calcium [cytosol] + H+ [cytosol] + Phosphate [cytosol] | several | 3.6.3.8 | SS50377_13502-t26_1-p1 or SS50377_16656-t26_1-p1 | -
ATP synthase (four protons for one ATP) | ADP [cytosol] + 4 H+ [extracellular space] + Phosphate [cytosol] → ATP [cytosol] + H2O [cytosol] + 3 H+ [cytosol] | several | 3.6.3.14 | (SS50377_11106-t26_1-p1 and SS50377_13022-t26_1-p1 and SS50377_16994-t26_1-p1) or (SS50377_13022-t26_1-p1 and SS50377_16994-t26_1-p1) | -

Genes: SS50377_12066-t26_1-p1, SS50377_14835-t26_1-p1, SS50377_13934-t26_1-p1, SS50377_14284-t26_1-p1, SS50377_13502-t26_1-p1, SS50377_16656-t26_1-p1, SS50377_11106-t26_1-p1, SS50377_13022-t26_1-p1, SS50377_16994-t26_1-p1